One subsystem of ecModel_batch (SysBioChalmers/EnzymeConstrained_humanModels), a genome-scale metabolic model of Homo sapiens: 36 reactions and 13 genes.

- (13Z)-eicosenoyl-CoA + FAD => pmet_HMR_3240 in the mitochondria. (arm), encoded by ACADVL or ACADM or ACAD9.
- 6.825e-06 prot_P49748 [extracellular] + pmet_HMR_3240 [mitochondria] => FADH2 [mitochondria] + trans,cis-2,13-eicosadienoyl-CoA [mitochondria]. (No1), encoded by ACADVL.
- H2O [mitochondria] + trans,cis-2,13-eicosadienoyl-CoA [mitochondria] + 4.9017e-08 prot_P30084 [extracellular] + 4.9017e-08 prot_P40939 [extracellular] + 4.9017e-08 prot_Q08426 [extracellular] => 3(S)-hydroxy-13-cis-eicosenoyl-CoA [mitochondria]. (No1), encoded by HADHA and EHHADH and ECHS1.
- 3(S)-hydroxy-13-cis-eicosenoyl-CoA [mitochondria] + NAD+ [mitochondria] + 1.5288e-07 prot_P40939 [extracellular] + 1.5288e-07 prot_Q16836 [extracellular] + 1.5288e-07 prot_Q99714 [extracellular] => 3-oxo-13-cis-eicosenoyl-CoA [mitochondria] + H+ [mitochondria] + NADH [mitochondria]. (No1), encoded by HSD17B10 and HADHA and HADH.
- 3-oxo-13-cis-eicosenoyl-CoA [mitochondria] + CoA [mitochondria] + 1.8769e-05 prot_P40939 [extracellular] + 1.8769e-05 prot_P42765 [extracellular] + 1.8769e-05 prot_P55084 [extracellular] => acetyl-CoA [mitochondria] + cis-vaccenoyl-CoA [mitochondria]. (No1), encoded by HADHA and HADHB and ACAA2.
- cis-vaccenoyl-CoA + FAD => pmet_HMR_3244 in the mitochondria. (arm), encoded by ACADVL or ACADM or ACAD9.
- 6.825e-06 prot_P49748 [extracellular] + pmet_HMR_3244 [mitochondria] => FADH2 [mitochondria] + trans,cis-octadeca-2,11-dienoyl-CoA [mitochondria]. (No1), encoded by ACADVL.
- H2O [mitochondria] + trans,cis-octadeca-2,11-dienoyl-CoA [mitochondria] + 4.9017e-08 prot_P30084 [extracellular] + 4.9017e-08 prot_P40939 [extracellular] + 4.9017e-08 prot_Q08426 [extracellular] => (S)-3-hydroxy-11-cis-octadecenoyl-CoA [mitochondria]. (No1), encoded by HADHA and EHHADH and ECHS1.
- (S)-3-hydroxy-11-cis-octadecenoyl-CoA [mitochondria] + NAD+ [mitochondria] + 1.5288e-07 prot_P40939 [extracellular] + 1.5288e-07 prot_Q16836 [extracellular] + 1.5288e-07 prot_Q99714 [extracellular] => 3-oxo-11-cis-octadecenoyl-CoA [mitochondria] + H+ [mitochondria] + NADH [mitochondria]. (No1), encoded by HSD17B10 and HADHA and HADH.
- 3-oxo-11-cis-octadecenoyl-CoA [mitochondria] + CoA [mitochondria] + 1.8769e-05 prot_P40939 [extracellular] + 1.8769e-05 prot_P42765 [extracellular] + 1.8769e-05 prot_P55084 [extracellular] => acetyl-CoA [mitochondria] + palmitoleoyl-CoA [mitochondria]. (No1), encoded by HADHA and HADHB and ACAA2.
- FAD + palmitoleoyl-CoA => pmet_HMR_3250 in the mitochondria. (arm), encoded by ACADVL or ACADM or ACAD9.
- 6.825e-06 prot_P49748 [extracellular] + pmet_HMR_3250 [mitochondria] => FADH2 [mitochondria] + trans,cis-hexadeca-2,9-dienoyl-CoA [mitochondria]. (No1), encoded by ACADVL.
- H2O [mitochondria] + trans,cis-hexadeca-2,9-dienoyl-CoA [mitochondria] + 4.9017e-08 prot_P30084 [extracellular] + 4.9017e-08 prot_P40939 [extracellular] + 4.9017e-08 prot_Q08426 [extracellular] => (S)-3-hydroxypalmitoleoyl-CoA [mitochondria]. (No1), encoded by HADHA and EHHADH and ECHS1.
- (S)-3-hydroxypalmitoleoyl-CoA [mitochondria] + NAD+ [mitochondria] + 1.5288e-07 prot_P40939 [extracellular] + 1.5288e-07 prot_Q16836 [extracellular] + 1.5288e-07 prot_Q99714 [extracellular] => 3-oxopalmitoleoyl-CoA [mitochondria] + H+ [mitochondria] + NADH [mitochondria]. (No1), encoded by HSD17B10 and HADHA and HADH.
- 3-oxopalmitoleoyl-CoA [mitochondria] + CoA [mitochondria] + 1.8769e-05 prot_P40939 [extracellular] + 1.8769e-05 prot_P42765 [extracellular] + 1.8769e-05 prot_P55084 [extracellular] => (7Z)-tetradecenoyl-CoA [mitochondria] + acetyl-CoA [mitochondria]. (No1), encoded by HADHA and HADHB and ACAA2.
- (7Z)-tetradecenoyl-CoA + FAD => pmet_HMR_3258 in the mitochondria. (arm), encoded by ACADVL or ACADM or ACAD9.
- 6.825e-06 prot_P49748 [extracellular] + pmet_HMR_3258 [mitochondria] => FADH2 [mitochondria] + trans,cis-myristo-2,7-dienoyl-CoA [mitochondria]. (No1), encoded by ACADVL.
- H2O [mitochondria] + trans,cis-myristo-2,7-dienoyl-CoA [mitochondria] + 4.9017e-08 prot_P30084 [extracellular] + 4.9017e-08 prot_P40939 [extracellular] + 4.9017e-08 prot_Q08426 [extracellular] => cis-(3S)-hydroxytetradec-7-enoyl-CoA [mitochondria]. (No1), encoded by HADHA and EHHADH and ECHS1.
- cis-(3S)-hydroxytetradec-7-enoyl-CoA [mitochondria] + NAD+ [mitochondria] + 1.5288e-07 prot_P40939 [extracellular] + 1.5288e-07 prot_Q16836 [extracellular] + 1.5288e-07 prot_Q99714 [extracellular] => 3-oxomyrist-7-enoyl-CoA [mitochondria] + H+ [mitochondria] + NADH [mitochondria]. (No1), encoded by HSD17B10 and HADHA and HADH.
- 3-oxomyrist-7-enoyl-CoA [mitochondria] + CoA [mitochondria] + 1.8769e-05 prot_P40939 [extracellular] + 1.8769e-05 prot_P42765 [extracellular] + 1.8769e-05 prot_P55084 [extracellular] => (5Z)-dodecenoyl-CoA [mitochondria] + acetyl-CoA [mitochondria]. (No1), encoded by HADHA and HADHB and ACAA2.
- (5Z)-dodecenoyl-CoA => pmet_HMR_3272_REV in the mitochondria. (reversible) (arm), encoded by ECH1 or ECI1 or ECI2.
- 5.6805e-08 prot_Q13011 [extracellular] + pmet_HMR_3272_REV [mitochondria] => (2E)-dodecenoyl-CoA [mitochondria]. (reversible) (No1), encoded by ECH1.
- (2E)-dodecenoyl-CoA => pmet_HMR_3272 in the mitochondria. (arm), encoded by ECH1 or ECI1 or ECI2.
- pmet_HMR_3272 [mitochondria] + 5.6805e-08 prot_Q13011 [extracellular] => (5Z)-dodecenoyl-CoA [mitochondria]. (No1), encoded by ECH1.
- 1.0175e-05 prot_P42126 [extracellular] + pmet_HMR_3272 [mitochondria] => (5Z)-dodecenoyl-CoA [mitochondria]. (No2), encoded by ECI1.
- 1.0175e-05 prot_O75521 [extracellular] + pmet_HMR_3272 [mitochondria] => (5Z)-dodecenoyl-CoA [mitochondria]. (No3), encoded by ECI2.
- 1.0175e-05 prot_P42126 [extracellular] + pmet_HMR_3272_REV [mitochondria] => (2E)-dodecenoyl-CoA [mitochondria]. (reversible) (No2), encoded by ECI1.
- 1.0175e-05 prot_O75521 [extracellular] + pmet_HMR_3272_REV [mitochondria] => (2E)-dodecenoyl-CoA [mitochondria]. (reversible) (No3), encoded by ECI2.
- 1.4468e-05 prot_P11310 [extracellular] + pmet_HMR_3258 [mitochondria] => FADH2 [mitochondria] + trans,cis-myristo-2,7-dienoyl-CoA [mitochondria]. (No2), encoded by ACADM.
- 2.8637e-08 prot_Q9H845 [extracellular] + pmet_HMR_3258 [mitochondria] => FADH2 [mitochondria] + trans,cis-myristo-2,7-dienoyl-CoA [mitochondria]. (No3), encoded by ACAD9.
- 1.4468e-05 prot_P11310 [extracellular] + pmet_HMR_3250 [mitochondria] => FADH2 [mitochondria] + trans,cis-hexadeca-2,9-dienoyl-CoA [mitochondria]. (No2), encoded by ACADM.
- 2.8637e-08 prot_Q9H845 [extracellular] + pmet_HMR_3250 [mitochondria] => FADH2 [mitochondria] + trans,cis-hexadeca-2,9-dienoyl-CoA [mitochondria]. (No3), encoded by ACAD9.
- 1.4468e-05 prot_P11310 [extracellular] + pmet_HMR_3244 [mitochondria] => FADH2 [mitochondria] + trans,cis-octadeca-2,11-dienoyl-CoA [mitochondria]. (No2), encoded by ACADM.
- 2.8637e-08 prot_Q9H845 [extracellular] + pmet_HMR_3244 [mitochondria] => FADH2 [mitochondria] + trans,cis-octadeca-2,11-dienoyl-CoA [mitochondria]. (No3), encoded by ACAD9.
- 1.4468e-05 prot_P11310 [extracellular] + pmet_HMR_3240 [mitochondria] => FADH2 [mitochondria] + trans,cis-2,13-eicosadienoyl-CoA [mitochondria]. (No2), encoded by ACADM.
- 2.8637e-08 prot_Q9H845 [extracellular] + pmet_HMR_3240 [mitochondria] => FADH2 [mitochondria] + trans,cis-2,13-eicosadienoyl-CoA [mitochondria]. (No3), encoded by ACAD9.

Genes: ACADVL, ACADM, ACAD9, HADHA, EHHADH, ECHS1, HSD17B10, HADH, HADHB, ACAA2, ECH1, ECI1, ECI2

Subsystem: Beta oxidation of unsaturated fatty acids (n-7) (mitochondrial)